Cysteine and methionine metabolism in Helicobacter pylori J166
Subsystem of 102611.3 (emmamglass/PATHGENN), a genome-scale metabolic model of Helicobacter pylori J166. It holds 18 reactions and 26 genes.
The model file names no subsystems; reactions are grouped by the subsystem or pathway that their identifiers have in BiGG, VMH, KEGG or MetaCyc, so a group may be only a fragment of its pathway.
Identifiers like hpyl:HPOK310_0118 are KEGG genes, often of other species, which seem to stand in for this genome's matching genes.

1. L-Cystine L-Cysteine-Lyase (Deaminating), EC 4.4.1.1, 4.4.1.8
   L-Cystine + H2O <-> Thiocysteine + NH3 + Pyruvate  (cytosol)
   Genes: hpyl:HPOK310_0118

2. Beta-cystathionase, EC 4.4.1.8
   (2R)-2-azaniumyl-4-{[(2R)-2-azaniumyl-2-carboxylatoethyl]sulfanyl}butanoate + H2O -> NH3 + Pyruvate + Homocysteine  (cytosol)
   Genes: hpyl:HPOK310_0118

3. 5-Methyltetrahydrofolate:L-homocysteine S-methyltransferase, EC 2.1.1.13
   5-Methyltetrahydrofolate + Homocysteine <-> L-Methionine + Tetrahydrofolate  (cytosol)
   Genes: daa:AKL17_2636

4. Methionine Adenosyltransferase, EC 2.5.1.6
   H2O + ATP + L-Methionine -> Phosphate + PPi + S-Adenosyl-L-methionine + H+  (cytosol)
   Genes: heg:HPGAM_01125

5. DNA (cytosine-5-)-methyltransferase, EC 2.1.1.37
   S-Adenosyl-L-methionine + DNA cytosine <-> S-Adenosyl-homocysteine + DNA 5-methylcytosine + H+  (cytosol)
   Genes: fpy:FPG101_03045 or hpa:HPAG1_0460 or hpi:hp908_0479 or ere:EUBREC_0628 or heg:HPGAM_05780 or sgq:SGLAD_v1c04160 or gle:CJD39_08640 or mbh:MMB_0688 or hca:HPPC18_00245 or leq:BCB68_09495 or hcn:HPB14_00245 or cis:CINS_0044 or echg:FY206_05140 or hpl:HPB8_1520 or ank:AnaeK_3948

6. S-Adenosyl-L-homocysteine homocysteinylribohydrolase, EC 3.2.2.9
   H2O + S-Adenosyl-homocysteine <-> S-Ribosylhomocysteine + Adenine  (cytosol)
   Genes: hpl:HPB8_1476

7. 5'-methylthioadenosine nucleosidase, EC 3.2.2.16, 3.2.2.9
   5-Methylthioadenosine + H2O <-> 5-Methylthio-D-ribose + Adenine  (cytosol)
   Genes: hpl:HPB8_1476

8. S-(5-deoxy-D-ribos-5-yl)-L-homocysteine homocysteine-lyase[(4S)-4,5-dihydroxypentan-2,3-dione-forming], EC 4.4.1.21
   S-Ribosylhomocysteine -> N-(3-Oxododecanoyl)homoserine lactone + Homocysteine  (cytosol)
   Genes: hpp:HPP12_0107

9. 5-Methylthio-5-deoxy-D-ribose-1-phosphate ketol-isomerase, EC 5.3.1.23
   methylthioribose-1-phosphate <-> methylthioribulose-1-phosphate  (cytosol)
   Genes: aae:aq_2114

10. L-Serine hydro-lyase (deaminating), EC 4.3.1.17
   L-Serine <-> Dehydroalanine + H2O  (cytosol)
   Genes: hpl:HPB8_1434

11. Serine Acetyltransferase, EC 2.3.1.30
   Acetyl-CoA + L-Serine <-> CoA + O-Acetyl-L-serine  (cytosol)
   Genes: hpj:jhp_1133

12. Cysteine Synthase, EC 2.5.1.47, 2.5.1.65
   H2S + O-Acetyl-L-serine -> Acetate + L-Cysteine  (cytosol)
   Genes: hpyb:HPOKI102_00835

13. L-Cysteine Hydrogen-Sulfide-Lyase (Deaminating; Pyruvate-Forming), EC 4.1.99.1, 4.4.1.1, 4.4.1.28
   L-Cysteine + H2O -> H2S + NH3 + Pyruvate + H+  (cytosol)
   Genes: hpyl:HPOK310_0118

14. CGT, EC 2.6.1.1, 2.6.1.3
   Mercaptopyruvate + L-Glutamate <-> 2-Oxoglutarate + L-Cysteine  (cytosol)
   Genes: hpl:HPB8_876

15. L-Cysteate:2-oxoglutarate aminotransferase, EC 2.6.1.1
   L-Cysteate + 2-Oxoglutarate <-> 3-Sulfopyruvate + L-Glutamate  (cytosol)
   Genes: hpl:HPB8_876

16. 3-Sulfino-L-Alanine:2-Oxoglutarate Aminotransferase, EC 2.6.1.1
   3-Sulfinoalanine + 2-Oxoglutarate <-> 3-Sulfinopyruvate + L-Glutamate  (cytosol)
   Genes: hpl:HPB8_876

17. Putrescine Aminopropyltransferase, EC 2.5.1.16
   S-Adenosylmethioninamine + Putrescine <-> H+ + 5-Methylthioadenosine + Spermidine  (cytosol)
   Genes: hpc:HPPC_04215

18. S-Adenosylmethioninamine:Spermidine 3-Aminopropyltransferase, EC 2.5.1.16, 2.5.1.22
   Spermine + H+ + 5-Methylthioadenosine <-> Spermidine + S-Adenosylmethioninamine  (cytosol)
   Genes: hpc:HPPC_04215

Genes: hpp:HPP12_0107, fpy:FPG101_03045, hpa:HPAG1_0460, hpi:hp908_0479, ere:EUBREC_0628, heg:HPGAM_05780, sgq:SGLAD_v1c04160, gle:CJD39_08640, mbh:MMB_0688, hca:HPPC18_00245, leq:BCB68_09495, hcn:HPB14_00245, cis:CINS_0044, echg:FY206_05140, hpl:HPB8_1520, ank:AnaeK_3948, hpyl:HPOK310_0118, hpl:HPB8_876, aae:aq_2114, heg:HPGAM_01125, hpl:HPB8_1476, hpyb:HPOKI102_00835, daa:AKL17_2636, hpl:HPB8_1434, hpj:jhp_1133, hpc:HPPC_04215